One subsystem of SRR9222152.asm1 (Gibbons-Lab/2021_microbiome_course_data), a genome-scale metabolic model of an organism or community that the file does not name: 20 reactions and 14 genes.
The model file names no subsystems; reactions are grouped by the subsystem or pathway that their identifiers have in BiGG, VMH, KEGG or MetaCyc, so a group may be only a fragment of its pathway.

1. Tetrahydrodipicolinate acetyltransferase, EC 2.3.1.-, 2.3.1.89
   Acetyl-CoA + H2O + 2,3,4,5-Tetrahydrodipicolinate ⇌ N Acetyl L 2 amino 6 oxopimelate + CoA  (cytosol)
   Genes: k141_254_37

2. Acetyl L L diaminopimelate aminotransferase
   N Acetyl L 2 amino 6 oxopimelate + L-Glutamate → N6 Acetyl LL 2 6 diaminopimelate + 2-Oxoglutarate  (cytosol)
   Genes: k141_1199_30

3. N6 acetyl LL 2 6 diaminoheptanedioate amidohydrolase
   N6 Acetyl LL 2 6 diaminopimelate + H2O ⇌ LL-2,6-Diaminoheptanedioate + Acetate  (cytosol)

4. Histidinol phosphate transaminase, EC 2.6.1.9
   L-Glutamate + 3-(Imidazol-4-yl)-2-oxopropyl phosphate ⇌ 2-Oxoglutarate + L-Histidinol phosphate  (cytosol)
   Genes: k141_917_16

5. Ornithine transaminase, EC 2.6.1.13
   2-Oxoglutarate + L Ornithine → L-Glutamate 5-semialdehyde + L-Glutamate  (cytosol)
   Genes: k141_1954_24

6. Arginase, EC 3.5.3.1
   L-Arginine + H2O → L Ornithine + Urea  (cytosol)
   Genes: k141_1954_23

7. Dihydroxy acid dehydratase  2 3 dihydroxy 3 methylpentanoate
   (R)-2,3-Dihydroxy-3-methylpentanoate → R 2 Oxo 3 methylpentanoate + H2O  (cytosol)
   Genes: k141_1319_334

8. Isoleucine dehydrogenase, EC 1.4.1.20, 1.4.1.9
   H2O + L-Isoleucine + NAD+ ⇌ R 2 Oxo 3 methylpentanoate + H+ + NADH + Ammonium  (cytosol)

9. Imidazole glycerol 3 phosphate synthase, EC 2.4.2.-, 4.1.3.-
   L-Glutamine + 5-[(5-phospho-1-deoxyribulos-1-ylamino)methylideneamino]-1-(5-phosphoribosyl)imidazole-4-carboxamide → 5-Amino-1-(5-Phospho-D-ribosyl)imidazole-4-carboxamide + D-erythro-1-(Imidazol-4-yl)glycerol 3-phosphate + L-Glutamate + H+  (cytosol)
   Genes: k141_1539_122

10. Imidazoleglycerol phosphate dehydratase, EC 4.2.1.19
   D-erythro-1-(Imidazol-4-yl)glycerol 3-phosphate → H2O + 3-(Imidazol-4-yl)-2-oxopropyl phosphate  (cytosol)
   Genes: k141_917_17

11. Imidazolonepropionase, EC 3.5.2.7
   4-Imidazolone-5-propanoate + H2O → N-Formimidoyl-L-glutamate  (cytosol)
   Genes: k141_1767_44

12. L methionine S oxide reductase  trdrd, EC 1.8.4.13, 1.8.4.14
   L Methionine S oxide + Reduced thioredoxin → H2O + L-Methionine + Oxidized thioredoxin  (cytosol)
   Genes: k141_1539_147

13. L methionine R oxide  H2O2
   Hydrogen peroxide + L-Methionine → H2O + L methionine R oxide  (cytosol)
   Genes: k141_1539_147

14. L methionine R oxide reductase  trdrd
   L methionine R oxide + Reduced thioredoxin → H2O + L-Methionine + Oxidized thioredoxin  (cytosol)
   Genes: k141_1539_147

15. Phosphoribosyl AMP cyclohydrolase, EC 3.5.4.19
   H2O + 1-(5-Phosphoribosyl)-AMP → 1-(5-Phosphoribosyl)-5-[(5-phosphoribosylamino)methylideneamino]imidazole-4-carboxamide  (cytosol)
   Genes: k141_1539_123

16. 5 deoxyribos 5 ylhomocysteinase, EC 4.4.1.21
   H2O + S-Ribosyl-L-homocysteine → L-Homocysteine + D-Ribose  (cytosol)

17. Sulfinoalanine decarboxylase, EC 4.1.1.15, 4.1.1.29
   L-Cysteate + H+ → CO2 + Taurine  (cytosol)

18. O succinylhomoserine lyase  methanethiol, EC 4.2.99.9
   Methanethiol + O-Succinyl-L-homoserine → H+ + L-Methionine + Succinate  (cytosol)
   Genes: k141_1081_80

19. Tryptophanase  L cysteine, EC 4.4.1.1, 4.4.1.28, 4.4.1.8
   L-Cysteine + H2O → Hydrogen sulfide + Ammonium + Pyruvate  (cytosol)
   Genes: k141_401_98

20. 2 keto 4 methylthiobutyrate transamination
   2-keto-4-methylthiobutyrate + L-Aspartate → L-Methionine + Oxaloacetate  (cytosol)
   Genes: k141_1975_6

Subsystem: Amino acids and related molecules